Selenocompound metabolism in Dehalococcoides sp. (strain BAV1)
Subsystem of Path2Models BMID000000141284, a genome-scale metabolic model of Dehalococcoides sp. (strain BAV1). It holds 3 reactions and 2 genes.
The model assigns no subsystems; reactions are grouped by the KEGG pathway of their KEGG reaction, so a group may be only a fragment of its pathway. Arrows are two-way because the pipeline did not curate directions.

- 2 H(+) + 3 H2O + 3 NADP(+) + hydrogen selenide ⇌ 5 H(+) + selenous acid + 3 NADPH in the intracellular. Hydrogen selenide:NADP+ oxidoreductase (EC 1.8.1.2, 1.8.1.9), encoded by DehaBAV1_0518.
- diphosphate(3-) + AMP + Sem-tRNA(Met) ⇌ L-selenomethionine + ATP + tRNA(Met) in the intracellular. Selenomethionine:tRNAMet ligase (AMP-forming) (EC 6.1.1.10), encoded by DehaBAV1_0368.
- 2 H2O + 2 NADP(+) + methylselenol ⇌ 2 H(+) + Methylselenic acid + 2 NADPH in the intracellular. methaneselenol:NADP+ oxidoreductase (EC 1.8.1.9), encoded by DehaBAV1_0518.